Cardiolipin Biosynthesis CL(i-16:0/17:0/i-17:0/i-24:0) (SMP0318054)

Organism: Mus musculus
Category: Metabolite Pathway / Metabolic

Summary
Cardiolipin (CL) is an important component of the inner mitochondrial membrane where it constitutes about 20% of the total lipid composition. It is essential for the optimal function of numerous enzymes that are involved in mitochondrial energy metabolism (Wikipedia). Cardiolipin biosynthesis occurs mainly in the mitochondria, but there also exists an alternative synthesis route for CDP-diacylglycerol that takes place in the endoplasmic reticulum. This second route may supplement this pathway. All membrane-localized enzymes are coloured dark green in the image. First, dihydroxyacetone phosphate (or glycerone phosphate) from glycolysis is used by the cytosolic enzyme glycerol-3-phosphate dehydrogenase [NAD(+)] to synthesize sn-glycerol 3-phosphate. Second, the mitochondrial outer membrane enzyme glycerol-3-phosphate acyltransferase esterifies an acyl-group to the sn-1 position of sn-glycerol 3-phosphate to form 1-acyl-sn-glycerol 3-phosphate (lysophosphatidic acid or LPA). Third, the enzyme 1-acyl-sn-glycerol-3-phosphate acyltransferase converts LPA into phosphatidic acid (PA or 1,2-diacyl-sn-glycerol 3-phosphate) by esterifying an acyl-group to the sn-2 position of the glycerol backbone. PA is then transferred to the inner mitochondrial membrane to continue cardiolipin synthesis. Fourth, magnesium-dependent phosphatidate cytidylyltransferase catalyzes the conversion of PA into CDP-diacylglycerol. Fifth, CDP-diacylglycerol--glycerol-3-phosphate 3-phosphatidyltransferase synthesizes phosphatidylglycerophosphate (PGP). Sixth, phosphatidylglycerophosphatase and protein-tyrosine phosphatase dephosphorylates PGP to form phosphatidylglycerol (PG). Last, cardiolipin synthase catalyzes the synthesis of cardiolipin by transferring a phosphatidyl group from a second CDP-diacylglycerol to PG. It requires a divalent metal cation cofactor.

References
PMID 3027100, PMID 3755721, PMID 3015943, PMID 1721057, PMID 16682971, PMID 16141072